Pathway: Arginine biosynthesis - Agrobacterium vitis VAR03-1
KEGG pathway avf00220
Organism: Agrobacterium vitis VAR03-1 (Prokaryotes > Bacteria > Alphaproteobacteria > Agrobacterium)
Genes are placed on KEGG's reference pathway by orthology. The organism may not use every step.
Only part of this genome's gene assignments is listed here.
Class: Metabolism > Amino acid metabolism

Ornithine biosynthesis, glutamate => ornithine (module M00028, complete in this genome)
Step 1: L-Glutamate => N-Acetyl-L-glutamate. Acetyl-CoA + L-Glutamate <=> CoA + N-Acetyl-L-glutamate (R00259, EC 2.3.1.1). Catalysed by glutamate N-acetyltransferase / amino-acid N-acetyltransferase: argJ (RvVAR031_00420).
Step 2: N-Acetyl-L-glutamate => N-Acetyl-L-glutamate 5-phosphate. ATP + N-Acetyl-L-glutamate <=> ADP + N-Acetyl-L-glutamate 5-phosphate (R02649, EC 2.7.2.8). Catalysed by acetylglutamate kinase: argB (RvVAR031_07490).
Step 3: N-Acetyl-L-glutamate 5-phosphate => N-Acetyl-L-glutamate 5-semialdehyde. N-Acetyl-L-glutamate 5-semialdehyde + Orthophosphate + NADP+ <=> N-Acetyl-L-glutamate 5-phosphate + NADPH + H+ (R03443, EC 1.2.1.38). Catalysed by N-acetyl-gamma-glutamyl-phosphate reductase: argC (RvVAR031_15920).
Step 4: N-Acetyl-L-glutamate 5-semialdehyde => N-Acetylornithine. N-Acetylornithine + 2-Oxoglutarate <=> N-Acetyl-L-glutamate 5-semialdehyde + L-Glutamate (R02283, EC 2.6.1.11). Catalysed by acetylornithine/N-succinyldiaminopimelate aminotransferase: argD (RvVAR031_07620).
Step 5: N-Acetylornithine => L-Ornithine. N-Acetylornithine + H2O <=> Acetate + L-Ornithine (R00669, EC 3.5.1.16). Catalysed by acetylornithine deacetylase: RvVAR031_43080, RvVAR031_pl03530. Alternatively: N-Acetylornithine + L-Glutamate <=> L-Ornithine + N-Acetyl-L-glutamate (R02282, EC 2.3.1.35). Catalysed by glutamate N-acetyltransferase / amino-acid N-acetyltransferase: argJ.

Arginine biosynthesis, ornithine => arginine (module M00844, complete in this genome)
Step 1: Carbamoyl phosphate + L-Ornithine => L-Citrulline. Carbamoyl phosphate + L-Ornithine <=> Orthophosphate + L-Citrulline (R01398, EC 2.1.3.3). Catalysed by ornithine carbamoyltransferase: arcB (RvVAR031_07610).
Step 2: L-Citrulline + L-Aspartate => N-(L-Arginino)succinate. ATP + L-Citrulline + L-Aspartate <=> AMP + Diphosphate + N-(L-Arginino)succinate (R01954, EC 6.3.4.5). Catalysed by argininosuccinate synthase: argG (RvVAR031_01850), argG (RvVAR031_pl04630).
Step 3: N-(L-Arginino)succinate => L-Arginine + Fumarate. N-(L-Arginino)succinate <=> Fumarate + L-Arginine (R01086, EC 4.3.2.1). Catalysed by argininosuccinate lyase: argH1 (RvVAR031_00650).

Ornithine-ammonia cycle (module M00978, partly present)
Step 1: Ammonia => L-Glutamine. ATP + L-Glutamate + Ammonia <=> ADP + Orthophosphate + L-Glutamine (R00253, EC 6.3.1.2). Catalysed by glutamine synthetase: glnA_1 (RvVAR031_09590), glnA_2 (RvVAR031_13850), glnA3 (RvVAR031_20610), glnA_3 (RvVAR031_26930), RvVAR031_33370.
Step 2: L-Glutamine => Carbamoyl phosphate. 2 ATP + L-Glutamine + HCO3- + H2O <=> 2 ADP + Orthophosphate + L-Glutamate + Carbamoyl phosphate (R00575, EC 6.3.5.5). Catalysed by carbamoyl-phosphate synthase large subunit: carB (RvVAR031_25250); carbamoyl-phosphate synthase small subunit: carA (RvVAR031_25180).
Step 3: Carbamoyl phosphate => L-Citrulline. Reaction R01398 (arcB), as in step 1 of module M00844.
Step 4: L-Citrulline => N-(L-Arginino)succinate. Reaction R01954 (argG), as in step 2 of module M00844.
Step 5: N-(L-Arginino)succinate => L-Arginine. Reaction R01086 (argH1), as in step 3 of module M00844.
Step 6: L-Arginine => CO2 + Ammonia. Reaction R13308.

Further reactions
N-Acetyl-L-citrulline => L-Citrulline. N-Acetyl-L-citrulline + H2O <=> Acetate + L-Citrulline (R09107, EC 3.5.1.16). Catalysed by acetylornithine deacetylase: RvVAR031_43080, RvVAR031_pl03530.
L-Arginine => L-Ornithine + Urea. L-Arginine + H2O <=> L-Ornithine + Urea (R00551, EC 3.5.3.1). Catalysed by arginase: arcA (RvVAR031_32470), arcA (RvVAR031_pl05740).
L-Glutamate <=> Ammonia. L-Glutamate + NAD+ + H2O <=> 2-Oxoglutarate + Ammonia + NADH + H+ (R00243, EC 1.4.1.2). Catalysed by glutamate dehydrogenase: gdh (RvVAR031_03560).
L-Glutamine => Ammonia. L-Glutamine + H2O <=> L-Glutamate + Ammonia (R00256, EC 3.5.1.2, 6.3.5.5). Catalysed by glutaminase: glsA (RvVAR031_17850); carbamoyl-phosphate synthase large subunit: carB; carbamoyl-phosphate synthase small subunit: carA; phosphoribosylformylglycinamidine synthase subunit PurQ / glutaminase: purQ (RvVAR031_17650).
Urea <=> Urea-1-carboxylate. ATP + Urea + HCO3- <=> ADP + Orthophosphate + Urea-1-carboxylate (R00774, EC 6.3.4.6). Catalysed by urea/guanidine carboxylase: RvVAR031_21310.
Urea-1-carboxylate => CO2. Urea-1-carboxylate + H2O <=> 2 CO2 + 2 Ammonia (R00005, EC 3.5.1.54). Catalysed by allophanate hydrolase: RvVAR031_42840.
Urea => Ammonia + HCO3-. Urea + 2 H2O <=> HCO3- + 2 Ammonia (R13420, EC 3.5.1.5). Catalysed by urease subunit alpha: ureC (RvVAR031_27750); urease subunit beta: ureB (RvVAR031_27780); urease subunit gamma: ureA (RvVAR031_27800).
2-Oxoglutarate => L-Glutamate. L-Aspartate + 2-Oxoglutarate <=> Oxaloacetate + L-Glutamate (R00355, EC 2.6.1.1). Catalysed by aspartate aminotransferase: aatA (RvVAR031_25450), RvVAR031_pl04340.

Modules complete in this genome
Ornithine biosynthesis, glutamate => ornithine (M00028)
Arginine biosynthesis, ornithine => arginine (M00844)
